Biosynthesis of cofactors - Conchiformibius steedae
KEGG pathway cste01240
Organism: Conchiformibius steedae (Prokaryotes > Bacteria > Betaproteobacteria > Conchiformibius)
Derived from the reference map by orthology, which does not show that the pathway is active here.
Only part of this genome's gene assignments is listed here.
Class: Pathway map

Pimeloyl-ACP biosynthesis, BioC-BioH pathway, malonyl-ACP => pimeloyl-ACP (module M00572, complete in this genome)
Step 1: Malonyl-[acyl-carrier protein] => Malonyl-[acp] methyl ester. S-Adenosyl-L-methionine + Malonyl-[acyl-carrier protein] <=> S-Adenosyl-L-homocysteine + Malonyl-[acp] methyl ester (R09543, EC 2.1.1.197). Catalysed by malonyl-CoA O-methyltransferase: H3L98_03170.
Step 2: Malonyl-[acp] methyl ester => 3-Ketoglutaryl-[acp] methyl ester. Malonyl-[acp] methyl ester + Malonyl-[acyl-carrier protein] <=> 3-Ketoglutaryl-[acp] methyl ester + CO2 + Acyl-carrier protein (R10115, EC 2.3.1.179, 2.3.1.41). Catalysed by 3-oxoacyl-[acyl-carrier-protein] synthase I: H3L98_04970, H3L98_09915; 3-oxoacyl-[acyl-carrier-protein] synthase II: fabF (H3L98_03295), H3L98_04985.
Step 3: 3-Ketoglutaryl-[acp] methyl ester => 3-Hydroxyglutaryl-[acp] methyl ester. 3-Ketoglutaryl-[acp] methyl ester + NADPH + H+ <=> 3-Hydroxyglutaryl-[acp] methyl ester + NADP+ (R10116, EC 1.1.1.100). Catalysed by 3-oxoacyl-[acyl-carrier protein] reductase: fabG (H3L98_04980), fabG (H3L98_09600).
Step 4: 3-Hydroxyglutaryl-[acp] methyl ester => Enoylglutaryl-[acp] methyl ester. 3-Hydroxyglutaryl-[acp] methyl ester <=> Enoylglutaryl-[acp] methyl ester + H2O (R10117, EC 4.2.1.59). Catalysed by 3-hydroxyacyl-[acyl-carrier-protein] dehydratase: fabZ (H3L98_02925).
Step 5: Enoylglutaryl-[acp] methyl ester => Glutaryl-[acp] methyl ester. Enoylglutaryl-[acp] methyl ester + NADPH + H+ <=> Glutaryl-[acp] methyl ester + NADP+ (R10118, EC 1.3.1.10). Catalysed by enoyl-[acyl-carrier protein] reductase I: fabI (H3L98_09925).
Step 6: Glutaryl-[acp] methyl ester => 3-Ketopimeloyl-[acp] methyl ester. Glutaryl-[acp] methyl ester + Malonyl-[acyl-carrier protein] <=> 3-Ketopimeloyl-[acp] methyl ester + CO2 + Acyl-carrier protein (R10119, EC 2.3.1.179, 2.3.1.41). Catalysed by 3-oxoacyl-[acyl-carrier-protein] synthase I: H3L98_04970, H3L98_09915; 3-oxoacyl-[acyl-carrier-protein] synthase II: fabF, H3L98_04985.
Step 7: 3-Ketopimeloyl-[acp] methyl ester => 3-Hydroxypimeloyl-[acp] methyl ester. 3-Ketopimeloyl-[acp] methyl ester + NADPH + H+ <=> 3-Hydroxypimeloyl-[acp] methyl ester + NADP+ (R10120, EC 1.1.1.100). Catalysed by 3-oxoacyl-[acyl-carrier protein] reductase: fabG.
Step 8: 3-Hydroxypimeloyl-[acp] methyl ester => Enoylpimeloyl-[acp] methyl ester. 3-Hydroxypimeloyl-[acp] methyl ester <=> Enoylpimeloyl-[acp] methyl ester + H2O (R10121, EC 4.2.1.59). Catalysed by 3-hydroxyacyl-[acyl-carrier-protein] dehydratase: fabZ.
Step 9: Enoylpimeloyl-[acp] methyl ester => Pimeloyl-[acyl-carrier protein] methyl ester. Enoylpimeloyl-[acp] methyl ester + NADPH + H+ <=> Pimeloyl-[acyl-carrier protein] methyl ester + NADP+ (R10122, EC 1.3.1.10). Catalysed by enoyl-[acyl-carrier protein] reductase I: fabI.
Step 10: Pimeloyl-[acyl-carrier protein] methyl ester => Pimeloyl-[acyl-carrier protein]. Pimeloyl-[acyl-carrier protein] methyl ester + H2O <=> Pimeloyl-[acyl-carrier protein] + Methanol (R09725, EC 3.1.1.85). Catalysed by pimeloyl-[acyl-carrier protein] methyl ester esterase: bioH (H3L98_03705).

Heme biosynthesis, plants and bacteria, glutamate => heme (module M00121, complete in this genome)
Step 1: L-Glutamate => L-Glutamyl-tRNA(Glu). tRNA(Glu) + L-Glutamate + ATP <=> L-Glutamyl-tRNA(Glu) + Diphosphate + AMP (R05578, EC 6.1.1.17). Catalysed by glutamyl-tRNA synthetase: H3L98_07495.
Step 2: L-Glutamyl-tRNA(Glu) => (S)-4-Amino-5-oxopentanoate. L-Glutamyl-tRNA(Glu) + NADPH + H+ <=> (S)-4-Amino-5-oxopentanoate + tRNA(Glu) + NADP+ (R04109, EC 1.2.1.70). Catalysed by glutamyl-tRNA reductase: H3L98_01290.
Step 3: (S)-4-Amino-5-oxopentanoate => 5-Aminolevulinate. 5-Aminolevulinate <=> (S)-4-Amino-5-oxopentanoate (R02272, EC 5.4.3.8). Catalysed by glutamate-1-semialdehyde 2,1-aminomutase: hemL (H3L98_02270).
Step 4: 5-Aminolevulinate => Porphobilinogen. 2 5-Aminolevulinate <=> Porphobilinogen + 2 H2O (R00036, EC 4.2.1.24). Catalysed by porphobilinogen synthase: hemB (H3L98_00845).
Step 5: Porphobilinogen => Hydroxymethylbilane. 4 Porphobilinogen + H2O <=> Hydroxymethylbilane + 4 Ammonia (R00084, EC 2.5.1.61). Catalysed by hydroxymethylbilane synthase: hemC (H3L98_05260).
Step 6: Hydroxymethylbilane => Uroporphyrinogen III. Hydroxymethylbilane <=> Uroporphyrinogen III + H2O (R03165, EC 4.2.1.75). Catalysed by uroporphyrinogen-III synthase: H3L98_07215.
Step 7: Uroporphyrinogen III => Coproporphyrinogen III. Uroporphyrinogen III <=> Coproporphyrinogen III + 4 CO2 (R03197, EC 4.1.1.37). Catalysed by uroporphyrinogen decarboxylase: H3L98_05980.
Step 8: Coproporphyrinogen III => Protoporphyrinogen IX. Coproporphyrinogen III + 2 S-Adenosyl-L-methionine <=> Protoporphyrinogen IX + 2 CO2 + 2 L-Methionine + 2 5'-Deoxyadenosine (R06895, EC 1.3.98.3). Catalysed by oxygen-independent coproporphyrinogen III oxidase: hemN (H3L98_08100).
Step 9: Protoporphyrinogen IX => Protoporphyrin. Reaction R03222 or R09489 or R12605.
Step 10: Protoporphyrin => Heme. Protoporphyrin + Fe2+ <=> Heme + 2 H+ (R00310, EC 4.98.1.1). Catalysed by protoporphyrin/coproporphyrin ferrochelatase: H3L98_06615.

Tetrahydrofolate biosynthesis, GTP => THF (module M00126, complete in this genome)
Step 1: GTP => Formamidopyrimidine nucleoside triphosphate. GTP + H2O <=> Formamidopyrimidine nucleoside triphosphate (R00428, EC 3.5.4.16). Catalysed by GTP cyclohydrolase IB: H3L98_08245.
Step 2: Formamidopyrimidine nucleoside triphosphate => 2,5-Diaminopyrimidine nucleoside triphosphate. Formamidopyrimidine nucleoside triphosphate + H2O <=> 2,5-Diaminopyrimidine nucleoside triphosphate + Formate (R05046, EC 3.5.4.16). Catalysed by GTP cyclohydrolase IB: H3L98_08245.
Step 3: 2,5-Diaminopyrimidine nucleoside triphosphate <=> 2,5-Diamino-6-(5'-triphosphoryl-3',4'-trihydroxy-2'-oxopentyl)-amino-4-oxopyrimidine (R05048, EC 3.5.4.16). Catalysed by GTP cyclohydrolase IB: H3L98_08245.
Step 4: 2,5-Diamino-6-(5'-triphosphoryl-3',4'-trihydroxy-2'-oxopentyl)-amino-4-oxopyrimidine => 7,8-Dihydroneopterin 3'-triphosphate. 7,8-Dihydroneopterin 3'-triphosphate + H2O <=> 2,5-Diamino-6-(5'-triphosphoryl-3',4'-trihydroxy-2'-oxopentyl)-amino-4-oxopyrimidine (R04639, EC 3.5.4.16). Catalysed by GTP cyclohydrolase IB: H3L98_08245.
Step 5: 7,8-Dihydroneopterin 3'-triphosphate => Dihydroneopterin phosphate. 7,8-Dihydroneopterin 3'-triphosphate + H2O <=> Dihydroneopterin phosphate + Diphosphate (R04638, EC 3.6.1.67). Catalysed by dihydroneopterin triphosphate diphosphatase: nudB (H3L98_06270).
Step 6: Dihydroneopterin phosphate => 7,8-Dihydroneopterin. Reaction R04621.
Step 7: 7,8-Dihydroneopterin => 6-(Hydroxymethyl)-7,8-dihydropterin. 7,8-Dihydroneopterin <=> Glycolaldehyde + 6-(Hydroxymethyl)-7,8-dihydropterin (R03504, EC 4.1.2.25). Catalysed by 7,8-dihydroneopterin aldolase/epimerase/oxygenase: folB (H3L98_07735).
Step 8: 6-(Hydroxymethyl)-7,8-dihydropterin => 6-Hydroxymethyl-7,8-dihydropterin diphosphate. ATP + 6-(Hydroxymethyl)-7,8-dihydropterin <=> AMP + 6-Hydroxymethyl-7,8-dihydropterin diphosphate (R03503, EC 2.7.6.3). Catalysed by 2-amino-4-hydroxy-6-hydroxymethyldihydropteridine diphosphokinase: folK (H3L98_04595).
Step 9: From the product of step 7: 6-(Hydroxymethyl)-7,8-dihydropterin => Dihydropteroate. 6-(Hydroxymethyl)-7,8-dihydropterin + 4-Aminobenzoate <=> Dihydropteroate + H2O (R03066, EC 2.5.1.15). Catalysed by dihydropteroate synthase: folP (H3L98_06110).
Step 10: From the product of step 8: 6-Hydroxymethyl-7,8-dihydropterin diphosphate => Dihydropteroate. 6-Hydroxymethyl-7,8-dihydropterin diphosphate + 4-Aminobenzoate <=> Diphosphate + Dihydropteroate (R03067, EC 2.5.1.15). Catalysed by dihydropteroate synthase: folP.
Step 11: Dihydropteroate => Dihydrofolate. ATP + Dihydropteroate + L-Glutamate <=> ADP + Orthophosphate + Dihydrofolate (R02237, EC 6.3.2.12, 6.3.2.17). Catalysed by dihydrofolate synthase / folylpolyglutamate synthase: folC (H3L98_07745).
Step 12: Dihydrofolate <=> Tetrahydrofolate. Tetrahydrofolate + NAD+ <=> Dihydrofolate + NADH + H+ (R00936, EC 1.5.1.3). Catalysed by dihydrofolate reductase: H3L98_05670. Alternatively: Tetrahydrofolate + NADP+ <=> Dihydrofolate + NADPH + H+ (R00939, EC 1.5.1.3). Catalysed by dihydrofolate reductase: H3L98_05670.

Pyrimidine ribonucleotide biosynthesis, UMP => UDP/UTP,CDP/CTP (module M00052, complete in this genome)
Step 1: UMP <=> UDP. ATP + UMP <=> ADP + UDP (R00158, EC 2.7.4.22). Catalysed by uridylate kinase: H3L98_02615.
Step 2: UDP <=> UTP. ATP + UDP <=> ADP + UTP (R00156, EC 2.7.4.6). Catalysed by nucleoside-diphosphate kinase: ndk (H3L98_08130).
Step 3: UTP => CTP. ATP + UTP + Ammonia <=> ADP + Orthophosphate + CTP (R00571, EC 6.3.4.2). Catalysed by CTP synthase: H3L98_09495. Alternatively: ATP + UTP + L-Glutamine + H2O <=> ADP + Orthophosphate + CTP + L-Glutamate (R00573, EC 6.3.4.2). Catalysed by CTP synthase: H3L98_09495.
Step 4: CTP <=> CDP. ATP + CDP <=> ADP + CTP (R00570, EC 2.7.4.6). Catalysed by nucleoside-diphosphate kinase: ndk.

Coenzyme A biosynthesis, pantothenate => CoA (module M00120, complete in this genome)
Step 1: Pantothenate => D-4'-Phosphopantothenate. ATP + Pantothenate <=> ADP + D-4'-Phosphopantothenate (R03018, EC 2.7.1.33). Catalysed by biotin---[acetyl-CoA-carboxylase] ligase / type III pantothenate kinase: H3L98_06655.
Step 2: D-4'-Phosphopantothenate => (R)-4'-Phosphopantothenoyl-L-cysteine. CTP + D-4'-Phosphopantothenate + L-Cysteine <=> CMP + Diphosphate + (R)-4'-Phosphopantothenoyl-L-cysteine (R04231, EC 6.3.2.5). Catalysed by phosphopantothenoylcysteine decarboxylase / phosphopantothenate---cysteine ligase: coaBC (H3L98_06675).
Step 3: (R)-4'-Phosphopantothenoyl-L-cysteine => Pantetheine 4'-phosphate. (R)-4'-Phosphopantothenoyl-L-cysteine <=> Pantetheine 4'-phosphate + CO2 (R03269, EC 4.1.1.36). Catalysed by phosphopantothenoylcysteine decarboxylase / phosphopantothenate---cysteine ligase: coaBC.
Step 4: Pantetheine 4'-phosphate => Dephospho-CoA. ATP + Pantetheine 4'-phosphate <=> Diphosphate + Dephospho-CoA (R03035, EC 2.7.7.3). Catalysed by pantetheine-phosphate adenylyltransferase: coaD (H3L98_01525).
Step 5: Dephospho-CoA => CoA. ATP + Dephospho-CoA <=> ADP + CoA (R00130, EC 2.7.1.24). Catalysed by dephospho-CoA kinase: H3L98_05210.

Molybdenum cofactor biosynthesis, GTP => molybdenum cofactor (module M00880, complete in this genome)
Step 1: GTP => (8S)-3',8-Cyclo-7,8-dihydroguanosine 5'-triphosphate. GTP + S-Adenosyl-L-methionine + Reduced acceptor <=> (8S)-3',8-Cyclo-7,8-dihydroguanosine 5'-triphosphate + 5'-Deoxyadenosine + L-Methionine + Acceptor (R09394, EC 4.1.99.22). Catalysed by GTP 3',8-cyclase: moaA (H3L98_01175).
Step 2: (8S)-3',8-Cyclo-7,8-dihydroguanosine 5'-triphosphate => Precursor Z. (8S)-3',8-Cyclo-7,8-dihydroguanosine 5'-triphosphate + H2O <=> Precursor Z + Diphosphate (R11372, EC 4.6.1.17). Catalysed by cyclic pyranopterin monophosphate synthase: moaC (H3L98_01190).
Step 3: Precursor Z => Molybdopterin. Precursor Z + 2 Thiocarboxy-[sulfur-carrier protein] <=> Molybdopterin + 2 Sulfur-carrier protein (R09395, EC 2.8.1.12). Catalysed by molybdopterin synthase catalytic subunit: H3L98_01200.
Step 4: Molybdopterin => Adenylated molybdopterin. ATP + Molybdopterin <=> Diphosphate + Adenylated molybdopterin (R09726, EC 2.7.7.75). Catalysed by molybdopterin adenylyltransferase: moaB (H3L98_01180).
Step 5: Adenylated molybdopterin => Molybdoenzyme molybdenum cofactor. Adenylated molybdopterin + Molybdate <=> Molybdoenzyme molybdenum cofactor + AMP + H2O (R09735, EC 2.10.1.1). Catalysed by molybdopterin molybdotransferase: H3L98_01170.

Adenine ribonucleotide biosynthesis, IMP => ADP,ATP (module M00049, complete in this genome)
Step 1: IMP => N6-(1,2-Dicarboxyethyl)-AMP. GTP + IMP + L-Aspartate <=> GDP + Orthophosphate + N6-(1,2-Dicarboxyethyl)-AMP (R01135, EC 6.3.4.4). Catalysed by adenylosuccinate synthase: H3L98_10050.
Step 2: N6-(1,2-Dicarboxyethyl)-AMP => AMP. N6-(1,2-Dicarboxyethyl)-AMP <=> Fumarate + AMP (R01083, EC 4.3.2.2). Catalysed by adenylosuccinate lyase: purB (H3L98_07855).
Step 3: AMP => ADP. ATP + AMP <=> 2 ADP (R00127, EC 2.7.4.3). Catalysed by adenylate kinase: adk (H3L98_06040).
Step 4: ADP => ATP. ATP + NDP <=> ADP + Nucleoside triphosphate (R00331, EC 2.7.4.6). Catalysed by nucleoside-diphosphate kinase: ndk.

C1-unit interconversion, prokaryotes (module M00140, complete in this genome)
Step 1: Tetrahydrofolate => 5,10-Methylenetetrahydrofolate. 5,10-Methylenetetrahydrofolate + Glycine + H2O <=> Tetrahydrofolate + L-Serine (R00945, EC 2.1.2.1). Catalysed by glycine hydroxymethyltransferase: H3L98_02530.
Step 2: 5,10-Methylenetetrahydrofolate <=> 5,10-Methenyltetrahydrofolate. 5,10-Methylenetetrahydrofolate + NADP+ <=> 5,10-Methenyltetrahydrofolate + NADPH (R01220, EC 1.5.1.5). Catalysed by methylenetetrahydrofolate dehydrogenase (NADP+) / methenyltetrahydrofolate cyclohydrolase: folD (H3L98_08510).
Step 3: 5,10-Methenyltetrahydrofolate <=> 10-Formyltetrahydrofolate. 5,10-Methenyltetrahydrofolate + H2O <=> 10-Formyltetrahydrofolate + H+ (R01655, EC 3.5.4.9). Catalysed by methylenetetrahydrofolate dehydrogenase (NADP+) / methenyltetrahydrofolate cyclohydrolase: folD.
Step 4: 10-Formyltetrahydrofolate => Tetrahydrofolate. Tetrahydrofolate + Formate + ATP <=> ADP + Orthophosphate + 10-Formyltetrahydrofolate (R00943, EC 6.3.4.3). Catalysed by formate--tetrahydrofolate ligase: H3L98_09950.

Lipoic acid biosynthesis, plants and bacteria, octanoyl-ACP => dihydrolipoyl-E2/H (module M00881, complete in this genome)
Step 1: Octanoyl-[acp] => [Lipoyl-carrier protein E2]-N6-octanoyl-L-lysine. Octanoyl-[acp] + Lipoyl-carrier protein E2 <=> [Lipoyl-carrier protein E2]-N6-octanoyl-L-lysine + Acyl-carrier protein (R12427, EC 2.3.1.181). Catalysed by lipoyl(octanoyl) transferase: lipB (H3L98_03645).
Step 2: [Lipoyl-carrier protein E2]-N6-octanoyl-L-lysine => Enzyme N6-(dihydrolipoyl)lysine. [Lipoyl-carrier protein E2]-N6-octanoyl-L-lysine + [Fe-S] cluster scaffold protein carrying a [4Fe-4S]2+ cluster + 2 S-Adenosyl-L-methionine + 2 Reduced [2Fe-2S] ferredoxin + 8 H+ <=> Enzyme N6-(dihydrolipoyl)lysine + [Fe-S] cluster scaffold protein + 2 Hydrogen sulfide + 4 Fe2+ + 2 L-Methionine + 2 5'-Deoxyadenosine + 2 Oxidized [2Fe-2S] ferredoxin (R12423, EC 2.8.1.8). Catalysed by lipoyl synthase: lipA (H3L98_03615).
Step 3: From the substrate of step 1: Octanoyl-[acp] => [Glycine cleavage system H]-N6-octanoyl-L-lysine. Octanoyl-[acp] + Glycine cleavage system H <=> [Glycine cleavage system H]-N6-octanoyl-L-lysine + Acyl-carrier protein (R12428, EC 2.3.1.181). Catalysed by lipoyl(octanoyl) transferase: lipB.
Step 4: [Glycine cleavage system H]-N6-octanoyl-L-lysine => Dihydrolipoylprotein. [Glycine cleavage system H]-N6-octanoyl-L-lysine + [Fe-S] cluster scaffold protein carrying a [4Fe-4S]2+ cluster + 2 S-Adenosyl-L-methionine + 2 Reduced [2Fe-2S] ferredoxin + 8 H+ <=> Dihydrolipoylprotein + [Fe-S] cluster scaffold protein + 2 Hydrogen sulfide + 4 Fe2+ + 2 L-Methionine + 2 5'-Deoxyadenosine + 2 Oxidized [2Fe-2S] ferredoxin (R12424, EC 2.8.1.8). Catalysed by lipoyl synthase: lipA.

Glutathione biosynthesis, glutamate => glutathione (module M00118, complete in this genome)
Step 1: L-Glutamate => gamma-L-Glutamyl-L-cysteine. ATP + L-Glutamate + L-Cysteine <=> ADP + Orthophosphate + gamma-L-Glutamyl-L-cysteine (R00894, EC 6.3.2.2). Catalysed by glutamate---cysteine ligase: gshA (H3L98_04375).
Step 2: gamma-L-Glutamyl-L-cysteine => Glutathione. ATP + gamma-L-Glutamyl-L-cysteine + Glycine <=> ADP + Orthophosphate + Glutathione (R00497, EC 6.3.2.3). Catalysed by glutathione synthase: gshB (H3L98_09820).

Riboflavin biosynthesis, plants and bacteria, GTP => riboflavin/FMN/FAD (module M00125, partly present)
Step 1: GTP => 2,5-Diamino-6-(5-phospho-D-ribosylamino)pyrimidin-4(3H)-one. GTP + 4 H2O <=> Formate + 2,5-Diamino-6-(5-phospho-D-ribosylamino)pyrimidin-4(3H)-one + 2 Orthophosphate (R00425, EC 3.5.4.25). Catalysed by GTP cyclohydrolase II: ribA (H3L98_03425); 3,4-dihydroxy 2-butanone 4-phosphate synthase / GTP cyclohydrolase II: ribB (H3L98_08065).
Step 2: 2,5-Diamino-6-(5-phospho-D-ribosylamino)pyrimidin-4(3H)-one => 5-Amino-6-(5'-phosphoribosylamino)uracil. 2,5-Diamino-6-(5-phospho-D-ribosylamino)pyrimidin-4(3H)-one + H2O <=> 5-Amino-6-(5'-phosphoribosylamino)uracil + Ammonia (R03459, EC 3.5.4.26). Catalysed by diaminohydroxyphosphoribosylaminopyrimidine deaminase / 5-amino-6-(5-phosphoribosylamino)uracil reductase: ribD (H3L98_06210).
Step 3: 5-Amino-6-(5'-phosphoribosylamino)uracil => 5-Amino-6-(5'-phospho-D-ribitylamino)uracil. 5-Amino-6-(5'-phospho-D-ribitylamino)uracil + NADP+ <=> 5-Amino-6-(5'-phosphoribosylamino)uracil + NADPH + H+ (R03458, EC 1.1.1.193). Catalysed by diaminohydroxyphosphoribosylaminopyrimidine deaminase / 5-amino-6-(5-phosphoribosylamino)uracil reductase: ribD.
Step 4: 5-Amino-6-(5'-phospho-D-ribitylamino)uracil => 5-Amino-6-(1-D-ribitylamino)uracil. Reaction R07280.
Step 5: New starting compound: D-Ribulose 5-phosphate => L-3,4-Dihydroxybutan-2-one 4-phosphate. D-Ribulose 5-phosphate <=> L-3,4-Dihydroxybutan-2-one 4-phosphate + Formate (R07281, EC 4.1.99.12). Catalysed by 3,4-dihydroxy 2-butanone 4-phosphate synthase / GTP cyclohydrolase II: ribB.
Step 6: 5-Amino-6-(1-D-ribitylamino)uracil + L-3,4-Dihydroxybutan-2-one 4-phosphate => 6,7-Dimethyl-8-(D-ribityl)lumazine. 5-Amino-6-(1-D-ribitylamino)uracil + L-3,4-Dihydroxybutan-2-one 4-phosphate <=> 6,7-Dimethyl-8-(D-ribityl)lumazine + 2 H2O + Orthophosphate (R04457, EC 2.5.1.78). Catalysed by 6,7-dimethyl-8-ribityllumazine synthase: H3L98_10135.
Step 7: 6,7-Dimethyl-8-(D-ribityl)lumazine => Riboflavin. 2 6,7-Dimethyl-8-(D-ribityl)lumazine <=> Riboflavin + 5-Amino-6-(1-D-ribitylamino)uracil (R00066, EC 2.5.1.9). Catalysed by riboflavin synthase: H3L98_04045.
Step 8: Riboflavin => FMN. ATP + Riboflavin <=> ADP + FMN (R00549, EC 2.7.1.26). Catalysed by riboflavin kinase / FMN adenylyltransferase: ribF (H3L98_00860).
Step 9: FMN => FAD. ATP + FMN <=> Diphosphate + FAD (R00161, EC 2.7.7.2). Catalysed by riboflavin kinase / FMN adenylyltransferase: ribF.

De novo pyrimidine biosynthesis, glutamine (+ PRPP) => UMP (module M00051, partly present)
Step 1: L-Glutamine => Carbamoyl phosphate. 2 ATP + L-Glutamine + HCO3- + H2O <=> 2 ADP + Orthophosphate + L-Glutamate + Carbamoyl phosphate (R00575, EC 6.3.5.5). Catalysed by carbamoyl-phosphate synthase large subunit: carB (H3L98_08370); carbamoyl-phosphate synthase small subunit: carA (H3L98_08395).
Step 2: Carbamoyl phosphate => N-Carbamoyl-L-aspartate. Carbamoyl phosphate + L-Aspartate <=> Orthophosphate + N-Carbamoyl-L-aspartate (R01397, EC 2.1.3.2). Catalysed by aspartate carbamoyltransferase catalytic subunit: pyrB (H3L98_09260).
Step 3: N-Carbamoyl-L-aspartate => (S)-Dihydroorotate. (S)-Dihydroorotate + H2O <=> N-Carbamoyl-L-aspartate (R01993, EC 3.5.2.3). Catalysed by dihydroorotase: pyrC (H3L98_05955).
Step 4: (S)-Dihydroorotate => Orotate. (S)-Dihydroorotate + Quinone <=> Orotate + Hydroquinone (R01868, EC 1.3.5.2). Catalysed by dihydroorotate dehydrogenase: H3L98_00650.
Step 5: Orotate + 5-Phospho-alpha-D-ribose 1-diphosphate => Orotidine 5'-phosphate. Orotidine 5'-phosphate + Diphosphate <=> Orotate + 5-Phospho-alpha-D-ribose 1-diphosphate (R01870, EC 2.4.2.10). Catalysed by orotate phosphoribosyltransferase: pyrE (H3L98_06485).
Step 6: Orotidine 5'-phosphate => UMP. Orotidine 5'-phosphate <=> UMP + CO2 (R00965, EC 4.1.1.23). Catalysed by orotidine-5'-phosphate decarboxylase: pyrF (H3L98_05815).

Ubiquinone biosynthesis, prokaryotes, chorismate (+ polyprenyl-PP) => ubiquinol (module M00117, partly present)
Step 1: Chorismate <=> 4-Hydroxybenzoate. 4-Hydroxybenzoate + Pyruvate <=> Chorismate (R01302, EC 4.1.3.40). Catalysed by chorismate lyase: H3L98_07865.
Step 2: 4-Hydroxybenzoate + all-trans-Polyprenyl diphosphate => 4-Hydroxy-3-polyprenylbenzoate. all-trans-Polyprenyl diphosphate + 4-Hydroxybenzoate <=> 4-Hydroxy-3-polyprenylbenzoate + Diphosphate (R05000, EC 2.5.1.39). Catalysed by 4-hydroxybenzoate polyprenyltransferase: ubiA (H3L98_06095).
Step 3: 4-Hydroxy-3-polyprenylbenzoate => 2-Polyprenylphenol. 2-Polyprenylphenol + CO2 <=> 4-Hydroxy-3-polyprenylbenzoate (R04985, EC 4.1.1.98). Catalysed by 4-hydroxy-3-polyprenylbenzoate decarboxylase: ubiD (H3L98_10070); flavin prenyltransferase: H3L98_05625.
Step 4: 2-Polyprenylphenol => 2-Polyprenyl-6-hydroxyphenol. Reaction R08768.
Step 5: 2-Polyprenyl-6-hydroxyphenol => 2-Polyprenyl-6-methoxyphenol. 2-Polyprenyl-6-hydroxyphenol + S-Adenosyl-L-methionine <=> 2-Polyprenyl-6-methoxyphenol + S-Adenosyl-L-homocysteine (R08769, EC 2.1.1.222). Catalysed by 2-polyprenyl-6-hydroxyphenyl methylase / 3-demethylubiquinone-9 3-methyltransferase: ubiG (H3L98_03040).
Step 6: 2-Polyprenyl-6-methoxyphenol => 2-Methoxy-6-all-trans-polyprenyl-1,4-benzoquinol. Reaction R12658.
Step 7: 2-Methoxy-6-all-trans-polyprenyl-1,4-benzoquinol => 5-Methoxy-2-methyl-3-(all-trans-polyprenyl)benzene-1,4-diol. S-Adenosyl-L-methionine + 2-Methoxy-6-all-trans-polyprenyl-1,4-benzoquinol <=> S-Adenosyl-L-homocysteine + 5-Methoxy-2-methyl-3-(all-trans-polyprenyl)benzene-1,4-diol (R09737, EC 2.1.1.201). Catalysed by demethylmenaquinone methyltransferase / 2-methoxy-6-polyprenyl-1,4-benzoquinol methylase: ubiE (H3L98_03385).
Step 8: 5-Methoxy-2-methyl-3-(all-trans-polyprenyl)benzene-1,4-diol => 3-Demethylubiquinol. Reaction R12067.
Step 9: 3-Demethylubiquinol => Ubiquinol. S-Adenosyl-L-methionine + 3-Demethylubiquinol <=> S-Adenosyl-L-homocysteine + Ubiquinol (R12657, EC 2.1.1.64). Catalysed by 2-polyprenyl-6-hydroxyphenyl methylase / 3-demethylubiquinone-9 3-methyltransferase: ubiG.

Pyridoxal phosphate biosynthesis, erythrose-4P => pyridoxal-P (module M00124, partly present)
Step 1: D-Erythrose 4-phosphate <=> 4-Phospho-D-erythronate. Reaction R01825.
Step 2: 4-Phospho-D-erythronate <=> 2-Oxo-3-hydroxy-4-phosphobutanoate. Reaction R04210.
Step 3: 2-Oxo-3-hydroxy-4-phosphobutanoate <=> O-Phospho-4-hydroxy-L-threonine. O-Phospho-4-hydroxy-L-threonine + 2-Oxoglutarate <=> 2-Oxo-3-hydroxy-4-phosphobutanoate + L-Glutamate (R05085, EC 2.6.1.52). Catalysed by phosphoserine aminotransferase: serC (H3L98_04175).
Step 4: O-Phospho-4-hydroxy-L-threonine => 2-Amino-3-oxo-4-phosphonooxybutyrate. O-Phospho-4-hydroxy-L-threonine + NAD+ <=> 2-Amino-3-oxo-4-phosphonooxybutyrate + NADH + H+ (R05681, EC 1.1.1.262). Catalysed by 4-hydroxythreonine-4-phosphate dehydrogenase: pdxA (H3L98_01575).
Step 5: 2-Amino-3-oxo-4-phosphonooxybutyrate => 3-Amino-2-oxopropyl phosphate. 2-Amino-3-oxo-4-phosphonooxybutyrate <=> 3-Amino-2-oxopropyl phosphate + CO2 (R07406, EC 1.1.1.262). Catalysed by 4-hydroxythreonine-4-phosphate dehydrogenase: pdxA.
Step 6: 3-Amino-2-oxopropyl phosphate => Pyridoxine phosphate. 3-Amino-2-oxopropyl phosphate + 1-Deoxy-D-xylulose 5-phosphate <=> Pyridoxine phosphate + Orthophosphate + 2 H2O (R05838, EC 2.6.99.2). Catalysed by pyridoxine 5-phosphate synthase: H3L98_06555.
Step 7: Pyridoxine phosphate => Pyridoxal phosphate. Pyridoxine phosphate + Oxygen <=> Hydrogen peroxide + Pyridoxal phosphate (R00278, EC 1.4.3.5). Catalysed by pyridoxamine 5'-phosphate oxidase: pdxH (H3L98_10145).

Thiamine biosynthesis, prokaryotes, AIR (+ DXP/glycine) => TMP/TPP (module M00895, partly present)
Step 1: Sulfur-carrier protein => Adenylyl-[sulfur-carrier protein]. Reaction R07459.
Step 2: Adenylyl-[sulfur-carrier protein] => Thiocarboxy-[sulfur-carrier protein]. Reaction R07461.
Step 3: New starting compound: Glycine => Iminoglycine. Glycine + Oxygen <=> Iminoglycine + Hydrogen peroxide (R07463, EC 1.4.3.19). Catalysed by glycine oxidase: H3L98_04505.
Step 4: 1-Deoxy-D-xylulose 5-phosphate + Iminoglycine + Thiocarboxy-[sulfur-carrier protein] => 2-[(2R,5Z)-2-Carboxy-4-methylthiazol-5(2H)-ylidene]ethyl phosphate. 1-Deoxy-D-xylulose 5-phosphate + Iminoglycine + Thiocarboxy-[sulfur-carrier protein] <=> 2-[(2R,5Z)-2-Carboxy-4-methylthiazol-5(2H)-ylidene]ethyl phosphate + Sulfur-carrier protein + 2 H2O (R10247, EC 2.8.1.10). Catalysed by thiazole synthase: H3L98_04495.
Step 5: 2-[(2R,5Z)-2-Carboxy-4-methylthiazol-5(2H)-ylidene]ethyl phosphate => 2-(2-Carboxy-4-methylthiazol-5-yl)ethyl phosphate. Reaction R09977.
Step 6: New starting compound: Aminoimidazole ribotide => 4-Amino-2-methyl-5-(phosphooxymethyl)pyrimidine. Aminoimidazole ribotide + S-Adenosyl-L-methionine <=> 4-Amino-2-methyl-5-(phosphooxymethyl)pyrimidine + 5'-Deoxyadenosine + L-Methionine + Formate + CO (R03472, EC 4.1.99.17). Catalysed by phosphomethylpyrimidine synthase: thiC (H3L98_04510).
Step 7: 4-Amino-2-methyl-5-(phosphooxymethyl)pyrimidine => 4-Amino-5-hydroxymethyl-2-methylpyrimidine diphosphate. ATP + 4-Amino-2-methyl-5-(phosphooxymethyl)pyrimidine <=> ADP + 4-Amino-5-hydroxymethyl-2-methylpyrimidine diphosphate (R04509, EC 2.7.4.7). Catalysed by hydroxymethylpyrimidine/phosphomethylpyrimidine kinase: thiD (H3L98_06260).
Step 8: 4-Amino-5-hydroxymethyl-2-methylpyrimidine diphosphate + 2-(2-Carboxy-4-methylthiazol-5-yl)ethyl phosphate => Thiamin monophosphate. 4-Amino-5-hydroxymethyl-2-methylpyrimidine diphosphate + 2-(2-Carboxy-4-methylthiazol-5-yl)ethyl phosphate <=> Thiamin monophosphate + Diphosphate + CO2 (R10712, EC 2.5.1.3). Catalysed by thiamine-phosphate pyrophosphorylase: H3L98_06265.
Step 9: Thiamin monophosphate => Thiamin diphosphate. Reaction R00617.

Pantothenate biosynthesis, valine/L-aspartate => pantothenate (module M00119, partly present)
Step 1: L-Valine <=> 3-Methyl-2-oxobutanoic acid. L-Valine + 2-Oxoglutarate <=> 3-Methyl-2-oxobutanoic acid + L-Glutamate (R01214, EC 2.6.1.42). Catalysed by branched-chain amino acid aminotransferase: H3L98_09435.
Step 2: 3-Methyl-2-oxobutanoic acid => 2-Dehydropantoate. 5,10-Methylenetetrahydrofolate + 3-Methyl-2-oxobutanoic acid + H2O <=> Tetrahydrofolate + 2-Dehydropantoate (R01226, EC 2.1.2.11). Catalysed by 3-methyl-2-oxobutanoate hydroxymethyltransferase: panB (H3L98_05180).
Step 3: 2-Dehydropantoate => (R)-Pantoate. Reaction R02472.
Step 4: New starting compound: L-Aspartate => beta-Alanine. L-Aspartate <=> beta-Alanine + CO2 (R00489, EC 4.1.1.11). Catalysed by aspartate 1-decarboxylase: H3L98_07235.
Step 5: (R)-Pantoate + beta-Alanine => Pantothenate. ATP + (R)-Pantoate + beta-Alanine <=> AMP + Diphosphate + Pantothenate (R02473, EC 6.3.2.1). Catalysed by pantoate--beta-alanine ligase: H3L98_06175.

Further reactions
- Uroporphyrinogen III => Precorrin 2. 2 S-Adenosyl-L-methionine + Uroporphyrinogen III <=> 2 S-Adenosyl-L-homocysteine + Precorrin 2 (R03194, EC 2.1.1.107). Catalysed by uroporphyrin-III C-methyltransferase: H3L98_07210.
- Demethylmenaquinol => Menaquinol. Demethylmenaquinol + S-Adenosyl-L-methionine <=> Menaquinol + S-Adenosyl-L-homocysteine (R09736, EC 2.1.1.163). Catalysed by demethylmenaquinone methyltransferase / 2-methoxy-6-polyprenyl-1,4-benzoquinol methylase: ubiE.
- Coproporphyrin III => Fe-coproporphyrin III. Fe-coproporphyrin III + 2 H+ <=> Coproporphyrin III + Fe2+ (R11329, EC 4.99.1.9). Catalysed by protoporphyrin/coproporphyrin ferrochelatase: H3L98_06615.
- Nicotinate D-ribonucleotide => Deamino-NAD+. ATP + Nicotinate D-ribonucleotide <=> Diphosphate + Deamino-NAD+ (R03005, EC 2.7.7.18). Catalysed by nicotinate-nucleotide adenylyltransferase: nadD (H3L98_04065).
- Deamino-NAD+ => NAD+. ATP + Deamino-NAD+ + Ammonia <=> AMP + Diphosphate + NAD+ (R00189, EC 6.3.1.5). Catalysed by NAD+ synthase: nadE (H3L98_02315).
- D-Glucose 1-phosphate => UDP-glucose. UTP + D-Glucose 1-phosphate <=> Diphosphate + UDP-glucose (R00289, EC 2.7.7.9). Catalysed by UTP--glucose-1-phosphate uridylyltransferase: galU (H3L98_02065).
- Thiamine => Thiamin diphosphate. ATP + Thiamine <=> AMP + Thiamin diphosphate (R00619, EC 2.7.6.2). Catalysed by thiamine pyrophosphokinase: H3L98_00705.
- Dethiobiotin => Biotin. Dethiobiotin + Sulfur donor + 2 S-Adenosyl-L-methionine + 2 e- + 2 H+ <=> Biotin + 2 L-Methionine + 2 5'-Deoxyadenosine (R01078, EC 2.8.1.6). Catalysed by biotin synthase: bioB (H3L98_03475).
- 3-Aminopropanal => beta-Alanine. 3-Aminopropanal + NAD+ + H2O <=> beta-Alanine + NADH + H+ (R00904, EC 1.2.1.3). Catalysed by aldehyde dehydrogenase (NAD+): H3L98_00110.
- Chorismate => 4-Amino-4-deoxychorismate. Chorismate + L-Glutamine <=> 4-Amino-4-deoxychorismate + L-Glutamate (R01716, EC 2.6.1.85). Catalysed by para-aminobenzoate synthetase / 4-amino-4-deoxychorismate lyase: H3L98_04015.
- 4-Amino-4-deoxychorismate => 4-Aminobenzoate. 4-Amino-4-deoxychorismate <=> 4-Aminobenzoate + Pyruvate (R05553, EC 4.1.3.38). Catalysed by para-aminobenzoate synthetase / 4-amino-4-deoxychorismate lyase: H3L98_04015.
- GTP => 7,8-Dihydroneopterin 3'-triphosphate. GTP + H2O <=> 7,8-Dihydroneopterin 3'-triphosphate + Formate (R00424, EC 3.5.4.16). Catalysed by GTP cyclohydrolase IB: H3L98_08245.
- 4-Methyl-5-(2-phosphooxyethyl)thiazole + 4-Amino-5-hydroxymethyl-2-methylpyrimidine diphosphate => Thiamin monophosphate. 4-Amino-5-hydroxymethyl-2-methylpyrimidine diphosphate + 4-Methyl-5-(2-phosphooxyethyl)thiazole <=> Diphosphate + Thiamin monophosphate (R03223, EC 2.5.1.3). Catalysed by thiamine-phosphate pyrophosphorylase: H3L98_06265.
- NAD+ => NADP+. ATP + NAD+ <=> ADP + NADP+ (R00104, EC 2.7.1.23). Catalysed by NAD+ kinase: H3L98_06285.
- Dihydrofolate <=> Folate. Dihydrofolate + NAD+ <=> Folate + NADH + H+ (R02235, EC 1.5.1.3). Catalysed by dihydrofolate reductase: H3L98_05670.
- Folate => Tetrahydrofolate. Tetrahydrofolate + 2 NAD+ <=> Folate + 2 NADH + 2 H+ (R00937, EC 1.5.1.3). Catalysed by dihydrofolate reductase: H3L98_05670.
- Tetrahydrofolate <=> THF-L-glutamate. ATP + Tetrahydrofolate + L-Glutamate <=> ADP + Orthophosphate + THF-L-glutamate (R00942, EC 6.3.2.17). Catalysed by dihydrofolate synthase / folylpolyglutamate synthase: folC.
- Folate => Tetrahydrofolate. Tetrahydrofolate + 2 NADP+ <=> Folate + 2 NADPH + 2 H+ (R00940, EC 1.5.1.3). Catalysed by dihydrofolate reductase: H3L98_05670.
- Dihydrofolate <=> Folate. Dihydrofolate + NADP+ <=> Folate + NADPH + H+ (R02236, EC 1.5.1.3). Catalysed by dihydrofolate reductase: H3L98_05670.
- 4-Amino-5-hydroxymethyl-2-methylpyrimidine => 4-Amino-2-methyl-5-(phosphooxymethyl)pyrimidine. ATP + 4-Amino-5-hydroxymethyl-2-methylpyrimidine <=> ADP + 4-Amino-2-methyl-5-(phosphooxymethyl)pyrimidine (R03471, EC 2.7.1.49). Catalysed by hydroxymethylpyrimidine/phosphomethylpyrimidine kinase: thiD.
- Enzyme N6-(dihydrolipoyl)lysine <=> Enzyme N6-(lipoyl)lysine. Enzyme N6-(dihydrolipoyl)lysine + NAD+ <=> Enzyme N6-(lipoyl)lysine + NADH + H+ (R07618, EC 1.8.1.4). Catalysed by dihydrolipoyl dehydrogenase: lpdA (H3L98_00865), lpdA (H3L98_07540), H3L98_10075.
- L-Methionine => S-Adenosyl-L-methionine. Orthophosphate + Diphosphate + S-Adenosyl-L-methionine <=> ATP + L-Methionine + H2O (R00177, EC 2.5.1.6). Catalysed by S-adenosylmethionine synthetase: H3L98_07335.
- Nicotinamide => Nicotinate. Nicotinamide + H2O <=> Nicotinate + Ammonia (R01268, EC 3.5.1.19). Catalysed by nicotinamidase/pyrazinamidase: H3L98_02600.
- Nicotinate => Nicotinate D-ribonucleotide. Nicotinate D-ribonucleotide + Diphosphate + ADP + Orthophosphate <=> Nicotinate + 5-Phospho-alpha-D-ribose 1-diphosphate + ATP + H2O + H+ (R01724, EC 6.3.4.21). Catalysed by nicotinate phosphoribosyltransferase: pncB (H3L98_06090).
- L-Cysteine => [Enzyme]-S-sulfanylcysteine. [Enzyme]-cysteine + L-Cysteine <=> [Enzyme]-S-sulfanylcysteine + L-Alanine (R07460, EC 2.8.1.7). Catalysed by cysteine desulfurase: iscS (H3L98_09370).
- 7,8-Dihydrobiopterin => Tetrahydrobiopterin. Tetrahydrobiopterin + NADP+ <=> 7,8-Dihydrobiopterin + NADPH + H+ (R11765, EC 1.5.1.3). Catalysed by dihydrofolate reductase: H3L98_05670.
- THF-polyglutamate <=> THF-polyglutamate. ATP + THF-polyglutamate(n) + L-Glutamate <=> ADP + Orthophosphate + THF-polyglutamate(n+1) (R04241, EC 6.3.2.17). Catalysed by dihydrofolate synthase / folylpolyglutamate synthase: folC.

Modules complete in this genome
- Tetrahydrofolate biosynthesis, GTP => THF (M00126)
- Adenine ribonucleotide biosynthesis, IMP => ADP,ATP (M00049)
- Pyrimidine ribonucleotide biosynthesis, UMP => UDP/UTP,CDP/CTP (M00052)
- C1-unit interconversion, prokaryotes (M00140)
- Glutathione biosynthesis, glutamate => glutathione (M00118)
- Coenzyme A biosynthesis, pantothenate => CoA (M00120)
- Heme biosynthesis, plants and bacteria, glutamate => heme (M00121)
- Pimeloyl-ACP biosynthesis, BioC-BioH pathway, malonyl-ACP => pimeloyl-ACP (M00572)
- Lipoic acid biosynthesis, plants and bacteria, octanoyl-ACP => dihydrolipoyl-E2/H (M00881)
- Molybdenum cofactor biosynthesis, GTP => molybdenum cofactor (M00880)
